# ABC transporters - Escherichia coli K-12 W3110
KEGG pathway ecj02010
Organism: Escherichia coli K-12 W3110 (Prokaryotes > Bacteria > Enterobacteria > Escherichia)
The steps and any description are KEGG's general ones. This genome's genes are matched to them by orthology.
Class: Environmental Information Processing > Membrane transport

The ATP-binding cassette (ABC) transporters form one of the largest known protein families, and are widespread in bacteria, archaea, and eukaryotes. They couple ATP hydrolysis to active transport of a wide variety of substrates such as ions, sugars, lipids, sterols, peptides, proteins, and drugs. The structure of a prokaryotic ABC transporter usually consists of three components; typically two integral membrane proteins each having six transmembrane segments, two peripheral proteins that bind and hydrolyze ATP, and a periplasmic (or lipoprotein) substrate-binding protein. Many of the genes for the three components form operons as in fact observed in many bacterial and archaeal genomes. On the other hand, in a typical eukaryotic ABC transporter, the membrane spanning protein and the ATP-binding protein are fused, forming a multi-domain protein with the membrane-spanning domain (MSD) and the nucleotide-binding domain (NBD).

Interactions and regulation (reference wiring, genes placed by orthology)
Key: -> activation, -| inhibition, => induced expression, =| repressed expression, --- binding, -+- dissociation, ..> indirect effect, -/- lost interaction, ... state change.
Sulfate/Thiosulfate is linked to the complex of cysA + cysW + cysU + cysP (relation type not given)
Orthophosphate is linked to the complex of pstB + pstA + pstC + pstS (relation type not given)
L-Lysine/L-Arginine/L-Ornithine is linked to the complex of argT + hisQ + hisM + hisP (relation type not given)
L-Glutamine is linked to the complex of glnQ + glnP + glnH (relation type not given)
Orthophosphoric monoester is linked to the complex of phnC + phnD (relation type not given)
L-Histidine is linked to the complex of hisP + hisQ + hisM + hisJ (relation type not given)
Taurine is linked to the complex of tauB + tauC + tauA (relation type not given)
Alkanesulfonate is linked to the complex of ssuB + ssuC + ssuA (relation type not given)
L-Arginine is linked to the complex of artP + artQ + artM + artI + artJ (relation type not given)
L-Glutamate/L-Aspartate is linked to the complex of gltL + gltJ + gltK + gltI (relation type not given)
Spermidine/Putrescine is linked to the complex of potA + potB + potC + potD (relation type not given)
Thiamine is linked to the complex of thiQ + thiP + tbpA (relation type not given)
Fe3+ is linked to the complex of afuC + afuB (relation type not given)
Molybdate is linked to the complex of modF + modC + modB + modA (relation type not given)
L-Cystine is linked to the complex of yecC + yecS + fliY (relation type not given)
L-Amino acid is linked to the complex of yhdZ + yhdY + yhdX + yhdW (relation type not given)
Lipoprotein is linked to the complex of lolD + lolE/lolC (relation type not given)
Putrescine is linked to the complex of potI + potG + potF + potH (relation type not given)
Lipopolysaccharide is linked to the complex of yhbG + yjgQ + yjgP (relation type not given)
Heme is linked to the complex of ccmA + ccmB + ccmC (relation type not given)
Maltose/Maltodextrin is linked to the complex of malK/ycjV + malG + malF + malE (relation type not given)
Betaine/Choline/L-Proline is linked to the complex of proV + proW + proX (relation type not given)
Betaine/Choline/L-Proline is linked to the complex of yehX + yehW/yehY + yehZ (relation type not given)
Galactose oligosaccharide/Cyclomaltodextrin/Maltodextrin is linked to malK/ycjV (relation type not given)
L-Valine/L-Leucine/L-Isoleucine is linked to the complex of livF + livG + livM + livH + livK/livJ (relation type not given)
Melibiose/Raffinose/Isomaltotriose is linked to ycjV (relation type not given)
Mannitol/D-Sorbitol is linked to malK/ycjV (relation type not given)
D-Methionine is linked to the complex of metN + metI + metQ/nlpA (relation type not given)
Sucrose/Maltose/alpha,alpha-Trehalose is linked to ycjV (relation type not given)
Oligopeptide is linked to the complex of oppF + oppD + oppC + oppB + oppA/mppA (relation type not given)
Dipeptide/Heme/5-Aminolevulinate is linked to the complex of dppF + dppD + dppC + dppB + dppA (relation type not given)
alpha,alpha-Trehalose/Maltose is linked to malK (relation type not given)
Glutathione is linked to the complex of yliA + yliD + yliC + yliB (relation type not given)
Nickel(2+) is linked to the complex of nikE + nikD + nikC + nikB + nikA (relation type not given)
Cellobiose is linked to ycjV (relation type not given)
alpha-1,5-L-Arabinobiose/alpha-1,5-L-Arabinotriose/alpha-1,5-L-Arabinotetraose is linked to ycjV (relation type not given)
Chitobiose is linked to ycjV (relation type not given)
Fe(III)dicitrate is linked to the complex of fecB + fecC + fecE + fecD (relation type not given)
Phospholipid is linked to the complex of yrbF + yrbE + yrbC + yrbD + yrbB (relation type not given)
Vitamin B12 is linked to the complex of btuD + btuC + btuF (relation type not given)
Coelichelin/Fe-enterobactin is linked to the complex of fepB + fepD + fepC + fepG (relation type not given)
Fe(III)hydroxamate is linked to the complex of fhuD + fhuB + fhuC (relation type not given)
D-Glucose/D-Mannose is linked to ycjV (relation type not given)
Zinc cation is linked to the complex of znuC + znuB + znuA (relation type not given)
L-Arabinose is linked to the complex of araG + araH + araF (relation type not given)
Methyl beta-D-galactoside is linked to the complex of mglA + mglC + mglB (relation type not given)
D-Xylose is linked to the complex of xylG + xylH + xylF (relation type not given)
AI-2/D-Ribose/D-Xylose is linked to the complex of rbsA + rbsC + rbsB (relation type not given)
D-Galactofuranose is linked to the complex of ytfQ + ytfR + ytfT/yjfF (relation type not given)
D-Allose is linked to the complex of alsA + alsC + alsB (relation type not given)
AI-2 is linked to the complex of ego + lsrD + lsrC + lsrB (relation type not given)
sn-Glycerol 3-phosphate is linked to the complex of ugpC + ugpE + ugpA + ugpB (relation type not given)

Genes
thiQ (JW0065): thiamin transporter subunit [K02062; EC 7.6.2.15]
thiP (JW0066): fused subunits of thiamin transporter and membrane components of ABC superfamily [K02063]
tbpA (JW0067): thiamin transporter subunit [K02064]
fhuC (JW0147): iron-hydroxamate transporter subunit [K10829; EC 7.2.2.16]
fhuD (JW0148): iron-hydroxamate transporter subunit [K23227]
fhuB (JW0149): fused subunits of iron-hydroxamate transporter and membrane components of ABC superfamily transporter [K23228]
btuF (JW0154): vitamin B12 transporter subunit [K06858]
metQ (JW0193): DL-methionine transporter subunit [K02073]
metI (JW0194): DL-methionine transporter subunit [K02072]
metN (JW0195): DL-methionine transporter subunit [K02071]
afuC (JW0254): predicted ferric transporter subunit [K02010; EC 7.2.2.7]
afuB (JW0255): predicted ferric trasnporter subunit [K02011]
tauA (JW0357): taurine transporter subunit [K15551]
tauB (JW0358): taurine transporter subunit [K10831; EC 7.6.2.7]
tauC (JW0359): taurine transporter subunit [K15552]
mdlA (JW0438): fused predicted multidrug transporter subunits and ATP-binding components of ABC superfamily [K18889]
fepC (JW0580): iron-enterobactin transporter subunit [K23188; EC 7.2.2.17, 7.2.2.-]
fepG (JW0581): iron-enterobactin transporter subunit [K23187]
fepD (JW0582): iron-enterobactin transporter subunit [K23186]
fepB (JW0584): iron-enterobactin transporter subunit [K23185]
gltL (JW0647): glutamate and aspartate transporter subunit [K10004; EC 7.4.2.1]
gltK (JW0648): glutamate and aspartate transporter subunit [K10002]
gltJ (JW0649): glutamate and aspartate transporter subunit [K10003]
modF (JW0743): fused subunits of molybdate transporter and ATP-binding components of ABC superfamily [K05776]
modA (JW0746): molybdate transporter subunit [K02020]
modB (JW0747): molybdate transporter subunit [K02018]
modC (JW0748): molybdate transporter subunit [K02017; EC 7.3.2.5]
glnQ (JW0794): glutamine transporter subunit [K10038; EC 7.4.2.1]
glnP (JW0795): glutamine transporter subunit [K10037]
glnH (JW0796): glutamine transporter subunit [K10036]
yliC (JW0815): predicted peptide transporter subunit [K13890]
yliD (JW0816): predicted peptide transporter subunit [K13891]
potF (JW0838): putrescine transporter subunit [K11073]
potH (JW0840): putrescine transporter subunit [K11075]
potI (JW0841): putrescine transporter subunit [K11074]
artJ (JW0844): arginine transporter subunit [K09996]
artM (JW0845): arginine transporter subunit [K09998]
artQ (JW0846): arginine transporter subunit [K09999]
artI (JW0847): arginine transporter subunit [K09997]
artP (JW0848): arginine transporter subunit [K10000; EC 7.4.2.1]
macB (JW0863): fused macrolide transporter subunits and ATP-binding component and membrane component of ABC superfamily [K05685; EC 7.6.2.-]
cydC (JW0869): fused cysteine transporter subunits and membrane component and ATP-binding component of ABC superfamily [K16012]
cydD (JW0870): fused cysteine transporter subunits and membrane component and ATP-binding component of ABC superfamily [K16013]
msbA (JW0897): fused lipid transporter subunits and membrane component and ATP-binding component of ABC superfamily [K11085; EC 7.5.2.6]
ssuB (JW0916): alkanesulfonate transporter subunit [K15555; EC 7.6.2.14]
ssuA (JW0919): alkanesulfonate transporter subunit [K15553]
lolE (JW1104): outer membrane-specific lipoprotein transporter subunit [K09808]
potD (JW1109): polyamine transporter subunit [K11069]
potC (JW1110): polyamine transporter subunit [K11070]
potB (JW1111): polyamine transporter subunit [K11071]
potA (JW1112): polyamine transporter subunit [K11072; EC 7.6.2.11]
oppA (JW1235): oligopeptide transporter subunit [K15580]
oppB (JW1236): oligopeptide transporter subunit [K15581]
oppC (JW1237): oligopeptide transporter subunit [K15582]
oppD (JW1238): oligopeptide transporter subunit [K15583]
oppF (JW1239): oligopeptide transporter subunit [K10823]
sapF (JW1283): predicted antimicrobial peptide transporter subunit [K19230]
sapD (JW1284): predicted antimicrobial peptide transporter subunit [K19229]
sapC (JW1285): predicted antimicrobial peptide transporter subunit [K19228]
sapB (JW1286): predicted antimicrobial peptide transporter subunit [K19227]
sapA (JW1287): predicted antimicrobial peptide transporter subunit [K19226]
ycjV (JW1311): predicted sugar transporter subunit [K10112; EC 7.5.2.-]
mppA (JW1322): murein tripeptide (L-ala-gamma-D-glutamyl-meso-DAP) transporter subunit [K15580]
ego (JW1506): fused AI2 transporter subunits and ATP-binding components of ABC superfamily [K10558]
lsrC (JW1507): AI2 transporter [K10556]
lsrD (JW1508): AI2 transporter [K10557]
lsrB (JW1509): AI2 transporter [K10555]
btuD (JW1699): vitamin B12 transporter subunit [K06074; EC 7.6.2.8]
btuC (JW1701): vitamin B12 transporter subunit [K06073]
znuC (JW1847): zinc transporter subunit [K09817; EC 7.2.2.20]
znuB (JW1848): zinc transporter subunit [K09816]
araH (JW1887): fused L-arabinose transporter subunits and membrane components of ABC superfamily [K10538]
araG (JW1888): fused L-arabinose transporter subunits and ATP-binding components of ABC superfamily [K10539; EC 7.5.2.12]
araF (JW1889): L-arabinose transporter subunit [K10537]
yecC (JW1902): predicted transporter subunit [K10010; EC 7.4.2.1]
yecS (JW1903): predicted transporter subunit [K10009]
fliY (JW1905): cystine transporter subunit [K02424]
yehW (JW2116): predicted transporter subunit [K05846]
yehX (JW2117): predicted transporter subunit [K05847; EC 7.6.2.9]
yehY (JW2118): predicted transporter subunit [K05846]
yehZ (JW2119): predicted transporter subunit [K05845]
mglC (JW2135): methyl-galactoside transporter subunit [K10541]
mglA (JW2136): fused methyl-galactoside transporter subunitsl and ATP-binding components of ABC superfamily [K10542; EC 7.5.2.11]
mglB (JW2137): methyl-galactoside transporter subunit [K10540]
yejA (JW2165): predicted oligopeptide transporter subunit [K13893]
yejB (JW2166): predicted oligopeptide transporter subunit [K13894]
yejE (JW2167): predicted oligopeptide transporter subunit [K13895]
yejF (JW2168): fused predicted oligopeptide transporter subunits and ATP-binding components of ABC superfamily [K13896]
ccmD (JW2186): cytochrome c biogenesis protein [K02196]
ccmC (JW2187): heme exporter subunit [K02195]
ccmB (JW2188): heme exporter subunit [K02194]
yojI (JW2199): fused predicted multidrug transport subunits and membrane component and ATP-binding component of ABC superfamily [K06159]
hisP (JW2303): histidine/lysine/arginine/ornithine transporter subunit [K10017; EC 7.4.2.1]
hisM (JW2304): histidine/lysine/arginine/ornithine transporter subunit [K10015]
hisQ (JW2305): histidine/lysine/arginine/ornithine transporter subunit [K10016]
hisJ (JW2306): histidine/lysine/arginine/ornithine transporter subunit [K10014]
argT (JW2307): lysine/arginine/ornithine transporter subunit [K10013]
cysA (JW2415): sulfate/thiosulfate transporter subunit [K02045; EC 7.3.2.3]
cysW (JW2416): sulfate/thiosulfate transporter subunit [K02047]
cysU (JW2417): sulfate/thiosulfate transporter subunit [K02046]
cysP (JW2418): thiosulfate transporter subunit [K02048]
yphD (JW2530): predicted sugar transporter subunit [K23546]
yphE (JW2531): fused predicted sugar transporter subunits and ATP-binding components of ABC superfamily [K23547]
yphF (JW2532): predicted sugar transporter subunit [K23545]
proV (JW2652): glycine betaine transporter subunit [K02000; EC 7.6.2.9]
proW (JW2653): glycine betaine transporter subunit [K02001]
proX (JW2654): glycine betaine transporter subunit [K02002]
yrbC (JW3159): predicted ABC-type organic solvent transporter [K07323]
yrbD (JW3160): predicted ABC-type organic solvent transporter [K02067]
yrbE (JW3161): predicted toluene transporter subunit [K02066]
yrbF (JW3162): predicted toluene transporter subunit [K02065]
yhbG (JW3168): predicted transporter subunit [K06861; EC 7.5.2.5]
yhdW (JW3236): predicted amino-acid transporter subunit [K09969]
yhdZ (JW3239): predicted amino-acid transporter subunit [K09972; EC 7.4.2.1]
ugpC (JW3415): glycerol-3-phosphate transporter subunit [K05816; EC 7.6.2.10]
ugpE (JW3416): glycerol-3-phosphate transporter subunit [K05815]
ugpA (JW3417): glycerol-3-phosphate transporter subunit [K05814]
ugpB (JW3418): glycerol-3-phosphate transporter subunit [K05813]
livF (JW3419): leucine/isoleucine/valine transporter subunit [K01996]
livG (JW3420): leucine/isoleucine/valine transporter subunit [K01995]
livM (JW3421): leucine/isoleucine/valine transporter subunit [K01998]
livH (JW3422): leucine/isoleucine/valine transporter subunit [K01997]
livK (JW3423): leucine transporter subunit [K01999]
livJ (JW3425): leucine/isoleucine/valine transporter subunit [K01999]
ftsX (JW3427): predicted transporter subunit [K09811]
ftsE (JW3428): predicted transporter subunit [K09812]
nikA (JW3441): nickel transporter subunit [K15584]
nikB (JW3442): nickel transporter subunit [K15585]
nikC (JW3443): nickel transporter subunit [K15586]
nikD (JW3444): nickel transporter subunit [K15587; EC 7.2.2.11]
nikE (JW3445): nickel transporter subunit [K10824; EC 7.2.2.11]
dppF (JW3509): dipeptide transporter [K12372]
dppD (JW3510): dipeptide transporter [K12371]
dppC (JW3511): dipeptide transporter [K12370]
dppB (JW3512): dipeptide transporter [K12369]
dppA (JW3513): dipeptide transporter [K12368]
xylF (JW3538): D-xylose transporter subunit [K10543]
xylG (JW3539): fused subunits of D-xylose transporter and ATP-binding components of ABC superfamily [K10545; EC 7.5.2.10]
xylH (JW3540): D-xylose transporter subunit [K10544]
nlpA (JW3635): cytoplasmic membrane lipoprotein-28 [K02073]
pstB (JW3703): phosphate transporter subunit [K02036; EC 7.3.2.1]
pstA (JW3704): phosphate transporter subunit [K02038]
pstC (JW3705): phosphate transporter subunit [K02037]
pstS (JW3706): phosphate transporter subunit [K02040]
rbsA (JW3728): fused D-ribose transporter subunits and ATP-binding components ABC superfamily [K10441; EC 7.5.2.7]
rbsC (JW3729): D-ribose transporter subunit [K10440]
rbsB (JW3730): D-ribose transporter subunit [K10439]
sbp (JW3888): sulfate transporter subunit [K23163]
malG (JW3992): maltose transporter subunit [K10110]
malF (JW3993): maltose transporter subunit [K10109]
malE (JW3994): maltose transporter subunit [K10108]
malK (JW3995): fused maltose transport subunit, ATP-binding component of ABC superfamily and regulatory protein [K10111; EC 7.5.2.-]
alsC (JW4047): D-allose transporter subunit [K10550]
alsA (JW4048): fused D-allose transporter subunits and ATP-binding components of ABC superfamily [K10551; EC 7.5.2.8]
alsB (JW4049): D-allose transporter subunit [K10549]
phnD (JW4066): phosphonate/organophosphate ester transporter subunit [K02044]
phnC (JW4067): phosphonate/organophosphate ester transporter subunit [K02041; EC 7.3.2.2]
ytfQ (JW4186): predicted sugar transporter subunit [K23508]
yjgP (JW4218): conserved inner membrane protein [K07091]
fecE (JW4247): iron-dicitrate transporter subunit [K23184; EC 7.2.2.18]
fecD (JW4248): iron-dicitrate transporter subunit [K23182]
fecC (JW4249): iron-dicitrate transporter subunit [K23183]
fecB (JW4250): iron-dicitrate transporter subunit [K23181]
mdlB (JW5061): fused predicted multidrug transporter subunits and ATP binding components of ABC superfamily [K18890]
gltI (JW5092): glutamate and aspartate transporter subunit [K10001]
yliB (JW5111): predicted peptide transporter subunit [K13889]
ssuC (JW5121): alkanesulfonate transporter subunit [K15554]
lolC (JW5161): outer membrane-specific lipoprotein transporter subunit [K09808]
lolD (JW5162): outer membrane-specific lipoprotein transporter subunit [K09810; EC 7.6.2.-]
yddA (JW5242): fused predicted multidrug transporter subunits and membrane component and ATP-binding component of ABC superfamily [K02471]
ccmA (JW5366): heme exporter subunit [K02193; EC 7.6.2.5]
yrbB (JW5535): hypothetical protein [K07122]
yhdX (JW5544): predicted amino-acid transporter subunit [K09970]
yhdY (JW5545): predicted amino-acid transporter subunit [K09971]
ytfR (JW5752): predicted sugar transporter subunit [K10820; EC 7.5.2.9]
ytfT (JW5753): predicted sugar transporter subunit [K23509]
yjfF (JW5754): predicted sugar transporter subunit [K23509]
yjgQ (JW5760): conserved inner membrane protein [K11720]
potG (JW5818): putrescine transporter subunit [K11076; EC 7.6.2.16]
znuA (JW5831): zinc transporter subunit [K09815]
rbsD (JW5857): predicted cytoplasmic sugar-binding protein [K06726; EC 5.4.99.62]
yliA (JW5897): fused predicted peptide transport subunits and ATP-binding components of ABC superfamily [K13892]

Compounds on the reference map, across all species
Orthophosphate; L-Glutamate; D-Glucose; Heme; Manganese; Glycine; Zinc cation; L-Alanine; L-Lysine; L-Aspartate; Glutathione; Sulfate; L-Arginine; L-Glutamine; L-Serine; Copper; L-Ornithine; L-Phenylalanine; Urea; Nitrite; Sucrose; sn-Glycerol 3-phosphate; D-Fructose; Oligopeptide; Dipeptide; Choline; Glycerol; Biotin; D-Ribose; L-Leucine; Putrescine; L-Histidine; myo-Inositol; N-Acetyl-D-glucosamine; L-Proline; L-Amino acid; D-Mannose; Cobalt ion; D-Xylose; L-Valine; Cellobiose; L-Threonine; Maltose; Adenosine; Lactose; Nitrate; Taurine; Riboflavin; L-Arabinose; HCO3-; Nickel; Inosine; Uridine; Spermidine; Thiosulfate; Deoxyguanosine; D-Galacturonate; Lipopolysaccharide; Thiamine; Xylitol; Guanosine; Mannitol; L-Isoleucine; 5-Aminolevulinate; Pectate; Cytidine; Carnitine; L-Cystine; Raffinose; Erythritol; Deoxyuridine; Deoxyadenosine; Betaine; D-Sorbitol; D-Methionine; Phospholipid; Deoxycytidine; Choline sulfate; Cyclomaltodextrin; alpha,alpha-Trehalose; Orthophosphoric monoester; Hydroxyproline; Inositol 1-phosphate; 4-Trimethylammoniobutanoate; 4-Amino-5-hydroxymethyl-2-methylpyrimidine; Sodium cation; Cyanate; D-Allose; Phthalate; Xylobiose; Bacitracin; Chitobiose; Nopaline; D-Rhamnose; Xanthosine; Lipoprotein; Maltotriose; Maltodextrin; Oleandomycin; Isomaltotriose; Digalacturonate; 2-Aminoethylphosphonate; Galactose oligosaccharide; Methyl beta-D-galactoside; (E)-4-(Trimethylammonio)but-2-enoate; Octopine; Ciprofloxacin; Melibiose; Deoxyinosine; Vitamin B12; Fe(III)hydroxamate; Fe(III)dicitrate; Fe-enterobactin; Molybdate; Norfloxacin; Capsular polysaccharide; Lipo-oligosaccharide; Teichoic acid; Hemine; Sparfloxacin; Moxifloxacin; Polymyxin B; Colistin sulfate; Fe2+; Fe3+; Alkanesulfonate; Coelichelin; AI-2; Mannopine; Nickel(2+); N-Formyl-4-amino-5-aminomethyl-2-methylpyrimidine; alpha-1,5-L-Arabinobiose; alpha-1,5-L-Arabinotriose; alpha-1,5-L-Arabinotetraose; Aldotetraouronic acid; Tungstate; D-Galactofuranose; S-Methyl-L-cysteine; Maltotetraose
